Base excision repair - Streptococcus suis P1/7 (serotype 2)
KEGG pathway ssi03410
Organism: Streptococcus suis P1/7 (serotype 2) (Prokaryotes > Bacteria > Bacilli > Streptococcus)
Derived from the reference map by orthology, which does not show that the pathway is active here.
Class: Genetic Information Processing > Replication and repair

Base excision repair (BER) is the predominant DNA damage repair pathway for the processing of small base lesions, derived from oxidation and alkylation damages. BER is normally defined as DNA repair initiated by lesion-specific DNA glycosylases and completed by either of the two sub-pathways: short-patch BER where only one nucleotide is replaced and long-patch BER where 2-13 nucleotides are replaced. Each sub-pathway of BER relies on the formation of protein complexes that assemble at the site of the DNA lesion and facilitate repair in a coordinated fashion. This process of complex formation appears to provide an increase in specificity and efficiency to the BER pathway, thereby facilitating the maintenance of genome integrity by preventing the accumulation of highly toxic repair intermediates.

Genes:
- nth (SSU0759): putative endonuclease III [K10773; EC 3.2.2.-, 4.2.99.18]
- ung (SSU0862): uracil-DNA glycosylase [K03648; EC 3.2.2.27]
- mutY (SSU0909): putative A/G-specific adenine glycosylase [K03575; EC 3.2.2.31]
- fpg (SSU1224): formamidopyrimidine-DNA glycosylase [K10563; EC 3.2.2.23, 4.2.99.18]
- tag (SSU0060): DNA-3-methyladenine glycosylase I [K01246; EC 3.2.2.20]
- exoA (SSU0627): exodeoxyribonuclease [K01142; EC 3.1.11.2]
- polA (SSU1208): DNA polymerase I [K02335; EC 2.7.7.7]
- SSU1141: putative single-stranded-DNA-specific exonuclease [K07462; EC 3.1.-.-]
- lig (SSU1022): DNA ligase [K01972; EC 6.5.1.2]
